Amino sugar and nucleotide sugar metabolism in Bacillus anthracis (strain A0248)
Subsystem of Path2Models BMID000000141854, a genome-scale metabolic model of Bacillus anthracis (strain A0248). It holds 32 reactions and 33 genes.
The model assigns no subsystems; reactions are grouped by the KEGG pathway of their KEGG reaction, so a group may be only a fragment of its pathway. Arrows are two-way because the pipeline did not curate directions.

1. UDP-glucose 4-epimerase (MNXR55998_i), EC 5.1.3.2
   UDP-D-glucose(2-) ⇌ UDP-alpha-D-galactose  (intracellular)
   Genes: BAA_0568 or BAA_5532 or BAA_5731
   KEGG R00291

2. UDP-N-acetyl-D-glucosamine 2-epimerase (MNXR55977_i), EC 3.2.1.-, 3.2.1.183, 5.1.3.14
   H2O + UDP-N-acetyl-alpha-D-glucosamine(2-) ⇌ H(+) + UDP + N-acetyl-alpha-D-mannosamine  (intracellular)
   Genes: BAA_5461 or BAA_5536
   KEGG R00414

3. N-Acetyl-D-glucosamine-6-phosphate amidohydrolase (MNXR542_i), EC 3.5.1.25
   H2O + N-acetyl-D-glucosamine 6-phosphate ⇌ acetate + 2-ammonio-2-deoxy-D-glucopyranose 6-phosphate(1-)  (intracellular)
   Genes: BAA_4297
   KEGG R02059

4. L-glutamine:D-fructose-6-phosphate isomerase (deaminating) (MNXR37162_i), EC 2.6.1.16
   L-glutamine zwitterion + beta-D-fructofuranose 6-phosphate(2-) ⇌ 2-ammonio-2-deoxy-D-glucopyranose 6-phosphate(1-) + L-glutamate  (intracellular)
   Genes: BAA_0189 or BAA_4296
   KEGG R00768

5. D-glucosamine-6-phosphate aminohydrolase (ketol isomerizing) (MNXR37125_i), EC 3.5.99.6
   H2O + 2-ammonio-2-deoxy-D-glucopyranose 6-phosphate(1-) ⇌ NH4(+) + beta-D-fructofuranose 6-phosphate(2-)  (intracellular)
   Genes: BAA_4296 or BAA_0189
   KEGG R00765

6. alpha-D-Glucose 6-phosphate ketol-isomerase (MNXR35757_i), EC 5.3.1.9
   beta-D-fructofuranose 6-phosphate(2-) ⇌ alpha-D-glucose 6-phosphate(2-)  (intracellular)
   Genes: BAA_5166
   KEGG R02740

7. Protein-N(pai)-phosphohistidine:sugar N(pai)-phosphotransferase (MNXR15133_i), EC 2.7.1.69
   2 H(+) + alpha-D-glucose 6-phosphate(2-) + Protein histidine ⇌ D-glucopyranose + Protein N(pi)-phospho-L-histidine  (intracellular)
   Genes: BAA_0433 or BAA_5590
   KEGG R02738

8. Protein-N(pai)-phosphohistidine:sugar N(pai)-phosphotransferase (MNXR18215_i), EC 2.7.1.69
   2 H(+) + N-acetyl-beta-muramate 6-phosphate + Protein histidine ⇌ N-acetylmuramate + Protein N(pi)-phospho-L-histidine  (intracellular)
   Genes: BAA_5590
   KEGG R08559

9. Protein-N(pai)-phosphohistidine:sugar N(pai)-phosphotransferase (MNXR15098_i), EC 2.7.1.69
   2 H(+) + 2-ammonio-2-deoxy-D-glucopyranose 6-phosphate(1-) + Protein histidine ⇌ 2-ammonio-2-deoxy-D-glucopyranose + Protein N(pi)-phospho-L-histidine  (intracellular)
   Genes: BAA_4292
   KEGG R02631

10. Protein-N(pai)-phosphohistidine:sugar N(pai)-phosphotransferase (MNXR15961_i), EC 2.7.1.69
   2 H(+) + N-acetyl-D-glucosamine 6-phosphate + Protein histidine ⇌ N-acetyl-D-glucosamine + Protein N(pi)-phospho-L-histidine  (intracellular)
   Genes: BAA_0561
   KEGG R05199

11. D-Mannitol:NAD+ 2-oxidoreductase (MNXR35573_i), EC 3.2.1.14
   H2O + chitin ⇌ N-acetyl-D-glucosamine + chitin  (intracellular)
   Genes: BAA_0449 or BAA_3878
   KEGG R01206, R06081

12. [1,4-(N-Acetyl-beta-D-glucosaminyl)]n glycanohydrolase (MNXR35709_i), EC 3.2.1.14
   H2O + chitin ⇌ N-acetyl-D-glucosaminide + chitin  (intracellular)
   Genes: BAA_0449 or BAA_3878
   KEGG R02334, R06082

13. alpha-D-Glucose 1-phosphate 1,6-phosphomutase (MNXR34277_i), EC 5.4.2.10, 5.4.2.2, 5.4.2.5, 5.4.2.6, 5.4.2.8
   alpha-D-glucose 6-phosphate(2-) ⇌ alpha-D-glucose 1-phosphate(2-)  (intracellular)
   Genes: BAA_5189
   KEGG R00959

14. UTP:alpha-D-glucose-1-phosphate uridylyltransferase (MNXR37123_i), EC 2.7.7.9
   H(+) + diphosphate(3-) + UDP-D-glucose(2-) ⇌ H(+) + UTP (3-) + alpha-D-glucose 1-phosphate(2-)  (intracellular)
   Genes: BAA_5188 or BAA_A0128
   KEGG R00289

15. ATP:alpha-D-glucose-1-phosphate adenylyltransferase (MNXR33815_i), EC 2.7.7.27
   H(+) + ATP + alpha-D-glucose 1-phosphate(2-) ⇌ diphosphate(3-) + ADP-D-glucose  (intracellular)
   Genes: BAA_5133 or BAA_5134
   KEGG R00948

16. GTP:alpha-D-mannose-1-phosphate guanylyltransferase (MNXR3412_i), EC 2.7.7.13
   H(+) + GTP + alpha-D-mannose 1-phosphate(2-) ⇌ diphosphate(3-) + GDP-alpha-D-mannose  (intracellular)
   Genes: BAA_4510
   KEGG R00885

17. GDP:D-mannose-1-phosphate guanylyltransferase (MNXR55693_i), EC 2.7.7.22
   H(+) + GDP-alpha-D-mannose + phosphate ⇌ H(+) + GDP(2-) + alpha-D-mannose 1-phosphate(2-)  (intracellular)
   Genes: BAA_4510
   KEGG R00883

18. D-mannose 6-phosphate 1,6-phosphomutase (MNXR4351_i), EC 5.4.2.8
   alpha-D-mannose 1-phosphate(2-) ⇌ D-mannopyranose 6-phosphate(2-)  (intracellular)
   Genes: BAA_4510
   KEGG R01818

19. UTP:N-acetyl-alpha-D-glucosamine-1-phosphate uridylyltransferase (MNXR5200_i), EC 2.7.7.23
   H(+) + diphosphate(3-) + UDP-N-acetyl-alpha-D-glucosamine(2-) ⇌ H(+) + UTP (3-) + N-acetyl-alpha-D-glucosamine 1-phosphate(2-)  (intracellular)
   Genes: BAA_0059
   KEGG R00416

20. Acetyl-CoA:D-glucosamine-1-phosphate N-acetyltransferase (MNXR2417_i), EC 2.3.1.157
   H(+) + CoA + N-acetyl-alpha-D-glucosamine 1-phosphate(2-) ⇌ acetyl-CoA(4-) + alpha-D-glucosamine 1-phosphate(1-)  (intracellular)
   Genes: BAA_0059
   KEGG R05332

21. acetyl-CoA:D-glucosamine-6-phosphate N-acetyltransferase (MNXR375_i), EC 2.3.1.4
   H(+) + CoA + N-acetyl-D-glucosamine 6-phosphate ⇌ acetyl-CoA(4-) + 2-ammonio-2-deoxy-D-glucopyranose 6-phosphate(1-)  (intracellular)
   Genes: BAA_4297
   KEGG R02058

22. D-Glucosamine 1-phosphate 1,6-phosphomutase (MNXR4183_i), EC 5.4.2.10, 5.4.2.2
   alpha-D-glucosamine 1-phosphate(1-) ⇌ 2-ammonio-2-deoxy-D-glucopyranose 6-phosphate(1-)  (intracellular)
   Genes: BAA_0187
   KEGG R02060

23. ATP:alpha-D-glucose 6-phosphotransferase (MNXR14890_i), EC 2.7.1.1, 2.7.1.2
   H(+) + alpha-D-glucose 6-phosphate(2-) + ADP ⇌ ATP + alpha-D-glucose  (intracellular)
   Genes: BAA_4506
   KEGG R01786

24. Polyphosphate:D-glucose 6-phosphotransferase (MNXR14977_i), EC 2.7.1.63
   an oligophosphate + alpha-D-glucose ⇌ an oligophosphate + alpha-D-glucose 6-phosphate(2-)  (intracellular)
   Genes: BAA_4506
   KEGG R02189

25. ATP:D-fructose 6-phosphotransferase (MNXR35952_i), EC 2.7.1.1, 2.7.1.4
   H(+) + ADP + beta-D-fructofuranose 6-phosphate(2-) ⇌ beta-D-fructofuranose + ATP  (intracellular)
   Genes: BAA_0860
   KEGG R00760, R00867

26. UDP-N-acetyl-D-glucosamine 2-epimerase (MNXR55976_i), EC 5.1.3.14
   UDP-N-acetyl-alpha-D-glucosamine(2-) ⇌ UDP-N-acetyl-alpha-D-mannosamine  (intracellular)
   Genes: BAA_5461 or BAA_5536
   KEGG R00420

27. UDP-N-acetyl-D-mannosamine:NAD+ 1-oxidoreductase (MNXR55975_i), EC 1.1.1.336
   H2O + 2 NAD(+) + UDP-N-acetyl-alpha-D-mannosamine ⇌ 3 H(+) + 2 NADH(2-) + UDP-N-acetyl-alpha-D-mannosaminouronate  (intracellular)
   Genes: BAA_5539
   KEGG R03317

28. UDP-glucose:NAD+ 6-oxidoreductase (MNXR24865_i), EC 1.1.1.22
   H2O + UDP-D-glucose(2-) + 2 NAD(+) ⇌ 3 H(+) + 2 NADH(2-) + UDP-alpha-D-glucuronate(3-)  (intracellular)
   Genes: BAA_5462 or BAA_A0129
   KEGG R00286

29. UDP-N-acetylmuramate:NADP+ oxidoreductase (MNXR56251_i), EC 1.1.1.158
   H(+) + NADH(2-) + UDP-N-acetyl-3-O-(1-carboxylatovinyl)-alpha-D-glucosamine ⇌ UDP-N-acetyl-alpha-D-muramate + NAD(+)  (intracellular)
   Genes: BAA_4074 or BAA_5344
   KEGG R03191

30. UDP-N-acetylmuramate:NADP+ oxidoreductase (MNXR55988_i), EC 1.1.1.158
   H(+) + UDP-N-acetyl-3-O-(1-carboxylatovinyl)-alpha-D-glucosamine + NADPH ⇌ NADP(+) + UDP-N-acetyl-alpha-D-muramate  (intracellular)
   Genes: BAA_4074 or BAA_5344
   KEGG R03192

31. Phosphoenolpyruvate:UDP-N-acetyl-D-glucosamine 1-carboxyvinyl-transferase (MNXR55980_i), EC 2.5.1.7
   UDP-N-acetyl-alpha-D-glucosamine(2-) + phosphoenolpyruvate ⇌ UDP-N-acetyl-3-O-(1-carboxylatovinyl)-alpha-D-glucosamine + phosphate  (intracellular)
   Genes: BAA_5557 or BAA_5604
   KEGG R00660

32. N-acetylmuramate 6-phosphate hydro-lyase (N-acetyl-D-glucosamine 6-phosphate forming) (MNXR393_i), EC 4.2.1.126
   (R)-lactate + N-acetyl-D-glucosamine 6-phosphate ⇌ N-acetyl-beta-muramate 6-phosphate + H2O  (intracellular)
   Genes: BAA_0931
   KEGG R08555

Genes: BAA_0433, BAA_5590, BAA_5166, BAA_5189, BAA_4506, BAA_5188, BAA_A0128, BAA_5462, BAA_A0129, BAA_0860, BAA_4510, BAA_0568, BAA_5532, BAA_5731, BAA_0189, BAA_4296, BAA_5133, BAA_5134, BAA_0059, BAA_5461, BAA_5536, BAA_4297, BAA_0187, BAA_5539, BAA_5557, BAA_5604, BAA_4074, BAA_5344, BAA_0931, BAA_0449, BAA_3878, BAA_4292, BAA_0561